Cholesterol metabolism in an organism or community that the file does not name
Subsystem of Skeletal Muscle ['T1(81439)'] (ACabbia/tissueModels-distance), a genome-scale metabolic model of an organism or community that the file does not name. It holds 26 reactions and 15 genes.
The model file names no subsystems; reactions are grouped by the subsystem or pathway that their identifiers have in BiGG, VMH, KEGG or MetaCyc, so a group may be only a fragment of its pathway.

reaction | equation | compartment | EC | gene rule | PMID
dimethylallyltranstransferase | prenyl diphosphate(3-) + isopentenyl diphosphate(3-) → geranyl diphosphate(3-) + diphosphate(3-) | peroxisome | 2.5.1.1 | HGNC:3631 | -
geranyltranstransferase | geranyl diphosphate(3-) + isopentenyl diphosphate(3-) → 2-trans,6-trans-farnesyl diphosphate(3-) + diphosphate(3-) | peroxisome | 2.5.1.10 | HGNC:3631 | -
hydroxymethylglutaryl-CoA lyase | (3S)-3-hydroxy-3-methylglutaryl-CoA → acetoacetate + acetyl-CoA(4-) | mitochondrion | 4.1.3.4 | HGNC:21359 or HGNC:5005 | -
hydroxymethylglutaryl-CoA lyase | (3S)-3-hydroxy-3-methylglutaryl-CoA → acetoacetate + acetyl-CoA(4-) | peroxisome | 4.1.3.4 | HGNC:5005 | -
acetyl-CoA C-acetyltransferase, mitochondrial | 2 acetyl-CoA(4-) → acetoacetyl-CoA(4-) + coenzyme A(4-) | peroxisome | 2.3.1.9 | HGNC:94 | -
(S)-3-Hydroxy-3-methylglutaryl-CoA acetoacetyl-CoA-lyase (CoA-acetylating) Synthesis and degradation of ketone bodies / Valine, leucine and isoleucine degradation / Butanoate metabolism EC:2.3.3.10 | coenzyme A(4-) + H+ + (3S)-3-hydroxy-3-methylglutaryl-CoA ⇌ acetoacetyl-CoA(4-) + acetyl-CoA(4-) + H2O | peroxisome | 2.3.3.10 | HGNC:5007 | -
Farnesyl-diphosphate:farnesyl-diphosphate farnesyltransferase Biosynthesis of steroids EC:2.5.1.21 | 2 2-trans,6-trans-farnesyl diphosphate(3-) ⇌ presqualene diphosphate(3-) + diphosphate(3-) | endoplasmic reticulum | - | HGNC:3629 | -
Presqualene diphosphate:farnesyl-diphosphate farnesyltransferase Biosynthesis of steroids EC:2.5.1.21 | presqualene diphosphate(3-) + H+ + NADPH(4-) ⇌ NADP(3-) + diphosphate(3-) + squalene | endoplasmic reticulum | - | HGNC:3629 | -
C-3 sterol dehydrogenase (4-methylzymosterol) | 4beta-methylzymosterol-4alpha-carboxylic acid + NADP(3-) → 3-dehydro-4-methylzymosterol + CO2 + H+ + NADPH(4-) | endoplasmic reticulum | - | HGNC:13398 | -
C-4 methyl sterol oxidase | 3-dehydro-4-methylzymosterol + NADP(3-) + dioxygen → CO2 + H+ + NADPH(4-) + zymosterol intermediate 2 | endoplasmic reticulum | - | HGNC:13398 | -
C-3 sterol keto reductase (zymosterol) | H+ + NADPH(4-) + zymosterol intermediate 2 → NADP(3-) + zymosterol | endoplasmic reticulum | - | HGNC:5213 | -
lanosterol D24-reductase Biosynthesis of steroids EC:1.3.1.72 | 5alpha-cholest-7-en-3beta-ol + NADP(3-) ⇌ 5alpha-cholesta-7,24-dien-3beta-ol + H+ + NADPH(4-) | endoplasmic reticulum | 1.3.1.72 | HGNC:2859 | -
24-dehydrocholesterol reductase [Precursor] | 5alpha-cholesta-7,24-dien-3beta-ol + FADH2(2-) → FAD + 5alpha-cholest-7-en-3beta-ol | endoplasmic reticulum | - | HGNC:2651 or HGNC:2859 | -
Lathosterol oxidase | H+ + 5alpha-cholest-7-en-3beta-ol + NADPH(4-) + dioxygen → cholesta-5,7-dien-3beta-ol + 2 H2O + NADP(3-) | endoplasmic reticulum | 1.14.21.6 | HGNC:10547 or HGNC:2651 | -
7-dehydrocholesterol reductase | cholesta-5,7-dien-3beta-ol + H+ + NADPH(4-) → cholesterol + NADP(3-) | endoplasmic reticulum | 1.3.1.21 | HGNC:2860 | -
delta24-sterol reductase Biosynthesis of steroids EC:1.3.1.72 | H+ + NADPH(4-) + zymosterol ⇌ NADP(3-) + 5alpha-cholest-8-en-3beta-ol | endoplasmic reticulum | 1.3.1.72 | HGNC:2859 | -
3-beta-hydroxysteroid-delta(8),delta(7)-isomerase | 5alpha-cholest-8-en-3beta-ol → 5alpha-cholest-7-en-3beta-ol | endoplasmic reticulum | 5.3.3.5 | HGNC:3133 | -
Lathosterol oxidase | 5alpha-cholesta-7,24-dien-3beta-ol + H+ + NADPH(4-) + dioxygen → 7-dehydrodesmosterol + 2 H2O + NADP(3-) | endoplasmic reticulum | - | HGNC:10547 | -
7-dehydrocholesterol reductase | 7-dehydrodesmosterol + H+ + NADPH(4-) → desmosterol + NADP(3-) | endoplasmic reticulum | 1.3.1.21 | HGNC:2860 | -
24-dehydrocholesterol reductase [Precursor] | desmosterol + FADH2(2-) → cholesterol + FAD | endoplasmic reticulum | - | HGNC:2859 | -
C-4 sterol methyl oxidase (4,4-dimethylzymosterol) | 14-demethyllanosterol + 3 H+ + 3 NADPH(4-) + 3 dioxygen → 4beta-methylzymosterol-4alpha-carboxylic acid + 4 H2O + 3 NADP(3-) | endoplasmic reticulum | - | HGNC:10545 | -
Squalene epoxidase, endoplasmic reticular (NADP) | H+ + NADPH(4-) + dioxygen + squalene → (S)-2,3-epoxysqualene + H2O + NADP(3-) | endoplasmic reticulum | 1.14.13.132, 1.14.14.17, 1.14.99.7 | HGNC:11279 | -
Squalene synthase | 2 2-trans,6-trans-farnesyl diphosphate(3-) + H+ + NADPH(4-) → NADP(3-) + 2 diphosphate(3-) + squalene | endoplasmic reticulum | 2.5.1.21 | HGNC:3629 | -
24-dehydrocholesterol reductase [Precursor] | FADH2(2-) + zymosterol → FAD + 5alpha-cholest-8-en-3beta-ol | endoplasmic reticulum | - | HGNC:2859 | -
3-beta-hydroxysteroid-delta(8),delta(7)-isomerase | zymosterol → 5alpha-cholesta-7,24-dien-3beta-ol | endoplasmic reticulum | 5.3.3.5 | HGNC:3133 | -
C-4 methyl sterol oxidase | 3-dehydro-4-methylzymosterol + NAD(1-) + dioxygen → CO2 + H+ + NADH(2-) + zymosterol intermediate 2 | endoplasmic reticulum | - | HGNC:10545 or HGNC:13398 | -

Genes: HGNC:94, HGNC:13398, HGNC:5213, HGNC:10545, HGNC:2859, HGNC:2651, HGNC:2860, HGNC:3631, HGNC:3133, HGNC:21359, HGNC:5005, HGNC:10547, HGNC:11279, HGNC:3629, HGNC:5007